Path2Models BMID000000142318: Tropane, piperidine and pyridine alkaloid biosynthesis
Organism: Staphylococcus lugdunensis (strain N920143)
2 reactions and 1 gene.
The model assigns no subsystems; reactions are grouped by the KEGG pathway of their KEGG reaction, so a group may be only a fragment of its pathway. Arrows are two-way because the pipeline did not curate directions.

reaction | equation | compartment | EC | gene rule | PMID
MNXR32168_i: L-Phenylalanine:2-oxoglutarate aminotransferase | 2-oxoglutarate + L-phenylalanine <=> keto-phenylpyruvate + L-glutamate | intracellular | 2.6.1.1, 2.6.1.24, 2.6.1.42, 2.6.1.5, 2.6.1.57, 2.6.1.58, 2.6.1.60, 2.6.1.7, 2.6.1.9 | SLUG_20810 | -
MNXR8072_i: L-phenylalanine:pyruvate aminotransferase | pyruvate + L-phenylalanine <=> keto-phenylpyruvate + L-alanine zwitterion | intracellular | 2.6.1.58 | SLUG_20810 | -